One subsystem of Path2Models BMID000000141338, a genome-scale metabolic model of Croceibacter atlanticus (strain ATCC BAA-628 / HTCC2559 / KCTC 12090): 22 reactions and 17 genes.
The model assigns no subsystems; reactions are grouped by the KEGG pathway of their KEGG reaction, so a group may be only a fragment of its pathway. Arrows are two-way because the pipeline did not curate directions.

1. dihydrofolate:NAD+ oxidoreductase, EC 1.5.1.3
   H(+) + NADH(2-) + folate ⇌ dihydrofolate(2-) + NAD(+)  (intracellular)
   Genes: CA2559_RS13165

2. 5,6,7,8-tetrahydrofolate:NAD+ oxidoreductase, EC 1.5.1.3
   H(+) + NADH(2-) + dihydrofolate(2-) ⇌ (6S)-5,6,7,8-tetrahydrofolate + NAD(+)  (intracellular)
   Genes: CA2559_RS13165

3. 5,6,7,8-tetrahydrofolate:NAD+ oxidoreductase, EC 1.5.1.3
   2 H(+) + 2 NADH(2-) + folate ⇌ (6S)-5,6,7,8-tetrahydrofolate + 2 NAD(+)  (intracellular)
   Genes: CA2559_RS13165

4. 5,6,7,8-tetrahydrofolate:NADP+ oxidoreductase, EC 1.5.1.3
   H(+) + dihydrofolate(2-) + NADPH ⇌ NADP(+) + (6S)-5,6,7,8-tetrahydrofolate  (intracellular)
   Genes: CA2559_RS13165 or MetaCyc_GHTE_2686_MONOMER

5. dihydrofolate:NADP+ oxidoreductase, EC 1.5.1.3
   H(+) + NADPH + folate ⇌ dihydrofolate(2-) + NADP(+)  (intracellular)
   Genes: CA2559_RS13165

6. 7,8-dihydropteroate:L-glutamate ligase (ADP-forming), EC 6.3.2.12, 6.3.2.17
   H(+) + dihydrofolate(2-) + ADP + phosphate ⇌ ATP + L-glutamate + 7,8-dihydropteroate  (intracellular)
   Genes: CA2559_RS06685 or MetaCyc_GHTE_1356_MONOMER

7. 2-amino-4-hydroxy-6-hydroxymethyl-7,8-dihydropteridine-diphosphate:4-aminobenzoate 2-amino-4-hydroxydihydropteridine-6-methenyltransferase, EC 2.5.1.15
   2-Amino-4-hydroxy-6-hydroxymethyl-7,8-dihydropteridine diphosphate + 4-aminobenzoate ⇌ diphosphate(3-) + 7,8-dihydropteroate  (intracellular)
   Genes: folP or MetaCyc_GHTE_2719_MONOMER

8. 2-amino-4-hydroxy-6-hydroxymethyl-7,8-dihydropteridine:4-aminobenzoate 2-amino-4-hydroxydihydropteridine-6-methenyltransferase, EC 2.5.1.15
   H2O + 7,8-dihydropteroate ⇌ 4-aminobenzoate + 2-amino-6-(hydroxymethyl)-7,8-dihydropteridin-4-ol  (intracellular)
   Genes: folP

9. 2-amino-4-hydroxy-6-(D-erythro-1,2,3-trihydroxypropyl)-7,8-dihydropteridine glycolaldehyde-lyase, EC 4.1.2.25
   7,8-dihydroneopterin ⇌ glycolaldehyde + 2-amino-6-(hydroxymethyl)-7,8-dihydropteridin-4-ol  (intracellular)
   Genes: folB

10. 4-amino-4-deoxychorismate pyruvate-lyase, EC 4.1.3.38
   H(+) + pyruvate + 4-aminobenzoate ⇌ 4-amino-4-deoxychorismate(1-)  (intracellular)
   Genes: MetaCyc_GHTE_2569_MONOMER

11. chorismate:L-glutamine aminotransferase, EC 2.6.1.85
   chorismate(2-) + L-glutamine zwitterion ⇌ 4-amino-4-deoxychorismate(1-) + L-glutamate  (intracellular)
   Genes: CA2559_RS09780 or MetaCyc_GHTE_208_MONOMER or MetaCyc_GHTE_1988_MONOMER

12. Tetrahydrofolyl-[Glu](n):L-glutamate gamma-ligase (ADP-forming), EC 6.3.2.17
   Tetrahydrofolyl-[Glu](n) + ATP + L-glutamate ⇌ Tetrahydrofolyl-[Glu](n) + ADP + phosphate  (intracellular)
   Genes: CA2559_RS06685

13. Tetrahydrofolate:L-glutamate gamma-ligase (ADP-forming), EC 6.3.2.17
   ATP + (6S)-5,6,7,8-tetrahydrofolate + L-glutamate ⇌ a tetrahydrofolate-glutamate + ADP + phosphate  (intracellular)
   Genes: CA2559_RS06685

14. 5,6,7,8-tetrahydrofolate:NADP+ oxidoreductase, EC 1.5.1.3
   2 H(+) + 2 NADPH + folate ⇌ 2 NADP(+) + (6S)-5,6,7,8-tetrahydrofolate  (intracellular)
   Genes: CA2559_RS13165

15. 7-aminomethyl-7-carbaguanine:NADP+ oxidoreductase, EC 1.7.1.13
   3 H(+) + 7-cyano-7-deazaguanine + 2 NADPH ⇌ 7-ammoniomethyl-7-deazaguanine + 2 NADP(+)  (intracellular)

16. GTP 8,9-hydrolase, EC 3.5.4.16
   H(+) + H2O + GTP ⇌ Formamidopyrimidine nucleoside triphosphate  (intracellular)
   Genes: folE or folE

17. formamidopyrimidine nucleoside triphosphate amidohydrolase, EC 3.5.4.16
   H2O + Formamidopyrimidine nucleoside triphosphate ⇌ 2 H(+) + formate + triaminopyrimidine triphosphate  (intracellular)
   Genes: folE or folE

18. 2,5-Diaminopyrimidine nucleoside triphosphate mutase, EC 3.5.4.16
   H(+) + triaminopyrimidine triphosphate ⇌ 2,5-Diamino-6-(5'-triphosphoryl-3',4'-trihydroxy-2'-oxopentyl)- amino-4-oxopyrimidine  (intracellular)
   Genes: folE or folE

19. 2-Amino-4-hydroxy-6-(erythro-1,2,3-trihydroxypropyl) dihydropteridine triphosphate hydrolase, EC 3.5.4.16
   H(+) + H2O + 7,8-dihydroneopterin 3'-triphosphate(4-) ⇌ 2,5-Diamino-6-(5'-triphosphoryl-3',4'-trihydroxy-2'-oxopentyl)- amino-4-oxopyrimidine  (intracellular)
   Genes: folE or folE

20. 2-Amino-4-hydroxy-6-(erythro-1,2,3-trihydroxypropyl) dihydropteridine triphosphate phosphohydrolase (alkaline optimum), EC 3.1.3.1
   3 H2O + 7,8-dihydroneopterin 3'-triphosphate(4-) ⇌ 2 H(+) + 3 phosphate + 7,8-dihydroneopterin  (intracellular)
   Genes: CA2559_RS05525

21. 2-amino-4-hydroxy-6-(erythro-1,2,3-trihydroxypropyl) dihydropteridine triphosphate lyase, EC 4.2.3.12
   H(+) + triphosphate(4-) + 6-pyruvoyl-5,6,7,8-tetrahydropterin ⇌ H(+) + 7,8-dihydroneopterin 3'-triphosphate(4-)  (intracellular)
   Genes: CA2559_RS02855 or CA2559_RS13445 or MetaCyc_GHTE_578_MONOMER or MetaCyc_GHTE_2744_MONOMER

22. 7,8-dihydroneopterin 3'-triphosphate acetaldehyde-lyase (6-carboxy-5,6,7,8-tetrahydropterin and triphosphate-forming), EC 4.1.2.50
   H(+) + H2O + 7,8-dihydroneopterin 3'-triphosphate(4-) ⇌ 2 H(+) + 6-carboxy-5,6,7,8-tetrahydropterin + triphosphate(4-) + acetaldehyde  (intracellular)
   Genes: CA2559_RS02855 or CA2559_RS13445

Genes: CA2559_RS13165, MetaCyc_GHTE_2686_MONOMER, CA2559_RS09780, MetaCyc_GHTE_208_MONOMER, MetaCyc_GHTE_1988_MONOMER, CA2559_RS06685, MetaCyc_GHTE_1356_MONOMER, folP, MetaCyc_GHTE_2719_MONOMER, folB, folE, CA2559_RS05525, CA2559_RS02855, CA2559_RS13445, MetaCyc_GHTE_578_MONOMER, MetaCyc_GHTE_2744_MONOMER, MetaCyc_GHTE_2569_MONOMER

Subsystem: Folate biosynthesis